AGORA 1.03 Prevotella salivae DSM 15606: Nucleotide salvage pathway
Organism: Prevotella salivae DSM 15606
4 reactions and 3 genes.

- Adenine + 5-Phospho-alpha-D-ribose 1-diphosphate → AMP + Diphosphate in the cytosol. Adenine Phosphoribosyltransferase (EC 2.4.2.7, 2.4.2.8), encoded by 888832.3.peg.780.
- Guanine + 5-Phospho-alpha-D-ribose 1-diphosphate → GMP + Diphosphate in the cytosol. Guanine Phosphoribosyltransferase (EC 2.4.2.22, 2.4.2.7, 2.4.2.8), encoded by 888832.3.peg.246.
- Hypoxanthine + 5-Phospho-alpha-D-ribose 1-diphosphate → IMP + Diphosphate in the cytosol. Hypoxanthine Phosphoribosyltransferase (Hypoxanthine) (EC 2.4.2.8), encoded by 888832.3.peg.246.
- 5-Phospho-alpha-D-ribose 1-diphosphate + uracil → Diphosphate + UMP in the cytosol. uracil phosphoribosyltransferase (EC 2.4.2.9), encoded by 888832.3.peg.911.